Cardiolipin Biosynthesis CL(22:5(4Z,7Z,10Z,13Z,16Z)/18:4(6Z,9Z,12Z,15Z)/18:1(9Z)/20:4(5Z,8Z,11Z,14Z)) (SMP0244699)

Organism: Homo sapiens
Category: Metabolite Pathway / Metabolic

Summary:
Cardiolipin (CL) is an important component of the inner mitochondrial membrane where it constitutes about 20% of the total lipid composition. It is essential for the optimal function of numerous enzymes that are involved in mitochondrial energy metabolism (Wikipedia). Cardiolipin biosynthesis occurs mainly in the mitochondria, but there also exists an alternative synthesis route for CDP-diacylglycerol that takes place in the endoplasmic reticulum. This second route may supplement this pathway. All membrane-localized enzymes are coloured dark green in the image. First, dihydroxyacetone phosphate (or glycerone phosphate) from glycolysis is used by the cytosolic enzyme glycerol-3-phosphate dehydrogenase [NAD(+)] to synthesize sn-glycerol 3-phosphate. Second, the mitochondrial outer membrane enzyme glycerol-3-phosphate acyltransferase esterifies an acyl-group to the sn-1 position of sn-glycerol 3-phosphate to form 1-acyl-sn-glycerol 3-phosphate (lysophosphatidic acid or LPA). Third, the enzyme 1-acyl-sn-glycerol-3-phosphate acyltransferase converts LPA into phosphatidic acid (PA or 1,2-diacyl-sn-glycerol 3-phosphate) by esterifying an acyl-group to the sn-2 position of the glycerol backbone. PA is then transferred to the inner mitochondrial membrane to continue cardiolipin synthesis. Fourth, magnesium-dependent phosphatidate cytidylyltransferase catalyzes the conversion of PA into CDP-diacylglycerol. Fifth, CDP-diacylglycerol--glycerol-3-phosphate 3-phosphatidyltransferase synthesizes phosphatidylglycerophosphate (PGP). Sixth, phosphatidylglycerophosphatase and protein-tyrosine phosphatase dephosphorylates PGP to form phosphatidylglycerol (PG). Last, cardiolipin synthase catalyzes the synthesis of cardiolipin by transferring a phosphatidyl group from a second CDP-diacylglycerol to PG. It requires a divalent metal cation cofactor.

Proteins:
Glycerol-3-phosphate dehydrogenase [NAD(+)], cytoplasmic (GPD1, P21695); 1-Acyl-sn-glycerol-3-phosphate acyltransferase epsilon (AGPAT5, Q9NUQ2); Phosphatidate cytidylyltransferase 2 (CDS2, O95674); CDP-diacylglycerol--glycerol-3-phosphate 3-phosphatidyltransferase, mitochondrial (PGS1, Q32NB8); Phosphatidylglycerophosphatase and protein-tyrosine phosphatase 1 (PTPMT1, Q8WUK0); Cardiolipin synthase (CRLS1, Q9UJA2); Glycerol-3-phosphate acyltransferase

Genes in the diagram:
GPAM

Metabolites:
CDP-DG(18:1(9Z)/20:4(5Z,8Z,11Z,14Z)); Coenzyme A; Cytidine monophosphate; Cytidine triphosphate; Dihydroxyacetone phosphate; Glycerol 3-phosphate; Hydrogen Ion; LysoPA(22:5(4Z,7Z,10Z,13Z,16Z)/0:0); NAD; NADH; Osbondoyl-CoA; PA(22:5(4Z,7Z,10Z,13Z,16Z)/18:4(6Z,9Z,12Z,15Z)); PG(16:0/16:0); Phosphate; Pyrophosphate; Stearidonoyl-CoA; Water

Reactions among these elements:
1. Dihydroxyacetone phosphate + NADH => Glycerol 3-phosphate + NAD; enzyme: Glycerol-3-phosphate dehydrogenase [NAD(+)], cytoplasmic (GPD1)
2. Osbondoyl-CoA + Glycerol 3-phosphate => Coenzyme A + LysoPA(22:5(4Z,7Z,10Z,13Z,16Z)/0:0); enzyme: Glycerol-3-phosphate acyltransferase (GPAM)

References:
PMID 16678169, PMID 21173190, PMID 22409430, PMID 18238778, PMID 24549054, PMID 7772607, PMID 14702039, PMID 17974005